One subsystem of AGORA2 Streptococcus agalactiae GB00999, a genome-scale metabolic model of Streptococcus agalactiae GB00999, version 2.01: 8 reactions and 8 genes.

- L-alanine <-> D-alanine in the cytosol. Alanine Racemase (EC 5.1.1.1), encoded by 1154969.3.1473.peg.
- 2 D-alanine + ATP -> ADP + D-Alanyl-D-alanine + H+ + phosphate in the cytosol. D-alanine--D-alanine ligase (EC 6.3.2.4), no gene assigned.
- N-acetyl-L-aspartate(2-) + H2O -> Acetate + L-aspartate in the cytosol. N-Acetyl-L-Aspartate Amidohydrolase (EC 3.5.1.15), encoded by SAG0378_RS0107445.
- L-aspartate + ATP + L-citrulline <-> AMP + N(omega)-(L-Arginino)succinate + H+ + Diphosphate in the cytosol. argininosuccinate synthase, reversible (EC 6.3.4.5), encoded by 1154969.3.1870_23.peg.
- N(omega)-(L-Arginino)succinate <-> L-arginine + Fumarate in the cytosol. Argininosuccinate Lyase (EC 4.3.2.1), encoded by 1154969.3.1871_26.peg or 1154969.3.39_25.peg.
- L-aspartate + ATP + Ammonium -> AMP + L-asparagine + H+ + Diphosphate in the cytosol. asparagine synthetase (EC 6.3.1.1), encoded by 1154969.3.181.peg.
- L-asparagine + H2O -> L-aspartate + Ammonium in the cytosol. L-Asparagine Amidohydrolase / Cyanoamino Acid Metabolism / Nitrogen Metabolism Ec:3.5.1.1 Ec:3.5.1.38, encoded by 1154969.3.1468_15.peg.
- 2-Oxoglutarate + L-aspartate <-> L-glutamate + Oxaloacetate in the cytosol. Aspartate Transaminase (EC 2.6.1.1), encoded by 1154969.3.254.peg.

Subsystem: Alanine and aspartate metabolism